Phosphatidylethanolamine Biosynthesis PE(18:0/20:4(7E,9E,11Z,13E)-3OH(5S,6R,15S)) (SMP0127254)

Organism: Homo sapiens
Category: Metabolite Pathway / Metabolic

Description:
Phosphatidylethanolamines (PE) are a class of phospholipids that incorporate a phosphoric acid headgroup into a diacylglycerol backbone. They are the second most abundant phospholipid in eukaryotic cell membranes, and contrary to phosphatidylcholine, it is concentrated with phosphatidylserine in the cell membrane's inner leaflet. In Homo sapiens, there exist two phosphatidylethanolamine biosynthesis pathways. In the visualization, all enzymes that are dark green in colour are membrane-localized. The first pathway synthesizes phosphatidylethanolamine from ethanolamine via the Kennedy pathway. First, the cytosol-localized enzyme choline/ethanolamine kinase catalyzes the conversion of choline into phosphocholine. Second, choline-phosphate cytidylyltransferase, localized to the endoplasmic reticulum membrane, catalyzes the conversion of phosphocholine to CDP-choline. Last, choline/ethanolaminephosphotransferase catalyzes phosphatidylcholine biosynthesis from CDP-choline. It requires either magnesium or manganese ions as cofactors. Phosphatidylethanolamine is also synthesized from phosphatidylserine at the mitochondrial inner membrane by phosphatidylserine decarboxylase. Phosphatidylserine, itself, is synthesized using a base-exchange reaction with phosphatidylcholine. This reaction is catalyzed by phosphatidylserine synthase which is located in the endoplasmic reticulum membrane.

Reactions among these elements:
1. Ethanolamine + Adenosine triphosphate => O-Phosphoethanolamine + Adenosine diphosphate + Hydrogen Ion; catalyst: Choline/ethanolamine kinase (CHKA)
2. Cytidine triphosphate + O-Phosphoethanolamine => Pyrophosphate + CDP-ethanolamine; catalyst: Ethanolamine-phosphate cytidylyltransferase (PCYT2)

Proteins:
Choline/ethanolamine kinase (CHKB, Q9Y259); Ethanolamine-phosphate cytidylyltransferase (PCYT2, Q99447); PhosphatidylSerine SYnthase; Choline/EthanolaminePhosphoTransferase

Genes in the diagram:
CHKA, PTDSS1, PISD, CEPT1

Metabolites:
Adenosine diphosphate; Adenosine triphosphate; Carbon dioxide; CDP-ethanolamine; Choline; Cytidine monophosphate; Cytidine triphosphate; Ethanolamine; Hydrogen Ion; L-Serine; O-Phosphoethanolamine; Phosphatidylcholine; Pyrophosphate

References:
PMID 22791820, PMID 10893425, PMID 19915674, PMID 1618328, PMID 16554811, PMID 15489334, PMID 9083101, PMID 14702039